glycolysis V (Pyrococcus) in Phocaeicola dorei DSM 17855
Subsystem of Generated by homology with MetaCyc database (JunGeng/Microbiota-D3), a genome-scale metabolic model of Phocaeicola dorei DSM 17855. It holds 6 reactions and 8 genes.

reaction | equation | compartment | EC | gene rule | PMID
F16ALDOLASE-RXN: fructose-bisphosphate aldolase;fructose-1,6-bisphosphate aldolase;D-fructose-1,6-bisphosphate D-glyceraldehyde-3-phosphate-lyase (glycerone-phosphate-forming);fructose bisphosphate aldolase;D-fructose 1,6-bisphosphate aldolase | beta-D-fructose 1,6-bisphosphate ⇌ glycerone phosphate + D-glyceraldehyde 3-phosphate | system | 4.1.2.13 | GKD17_RS07105 or GKD17_RS03065 | -
TRIOSEPISOMERIZATION-RXN: triose phosphate isomerase;D-glyceraldehyde-3-phosphate aldose-ketose-isomerase;triosephosphate isomerase;triose-phosphate isomerase | D-glyceraldehyde 3-phosphate ⇌ glycerone phosphate | system | 5.3.1.1 | tpiA | -
3PGAREARR-RXN: 2,3-bisphosphoglycerate-independent phosphoglycerate mutase;2,3-bisphosphoglycerate-dependent phosphoglycerate mutase;cofactor-independent phosphoglycerate mutase | 2-phospho-D-glycerate ⇌ 3-phospho-D-glycerate | system | 5.4.2.12 | GKD17_RS03955 or gpmI | -
2PGADEHYDRAT-RXN: enolase;phosphoglycerate enolase;phosphopyruvate hydratase | 2-phospho-D-glycerate ⇌ phosphoenolpyruvate + H2O | system | 4.2.1.11 | eno or eno | -
PEPDEPHOS-RXN: pyruvate kinase | ADP + phosphoenolpyruvate + H+ → ATP + pyruvate | system | 2.7.1.40 | pyk | -
PGLUCISOM-RXN: phosphohexose isomerase;phosphoglucose isomerase;glucose-6-phosphate isomerase;Glucose-6-phosphate isomerase;glucose 6-phosphate isomerase | D-glucose-6-phosphate ⇌ beta-D-fructofuranose 6-phosphate | system | 5.3.1.9 | GKD17_RS15655 | -